Cardiolipin Biosynthesis CL(18:1(9Z)/18:1(9Z)/18:1(9Z)/20:4(5Z,8Z,11Z,14Z)) (SMP0094513, PW095534)

Organism: Rattus norvegicus
Category: Metabolic

Description
Cardiolipin (CL) is an important component of the inner mitochondrial membrane where it constitutes about 20% of the total lipid composition. It is essential for the optimal function of numerous enzymes that are involved in mitochondrial energy metabolism (Wikipedia). Cardiolipin biosynthesis occurs mainly in the mitochondria, but there also exists an alternative synthesis route for CDP-diacylglycerol that takes place in the endoplasmic reticulum. This second route may supplement this pathway. All membrane-localized enzymes are coloured dark green in the image. First, dihydroxyacetone phosphate (or glycerone phosphate) from glycolysis is used by the cytosolic enzyme glycerol-3-phosphate dehydrogenase [NAD(+)] to synthesize sn-glycerol 3-phosphate. Second, the mitochondrial outer membrane enzyme glycerol-3-phosphate acyltransferase esterifies an acyl-group to the sn-1 position of sn-glycerol 3-phosphate to form 1-acyl-sn-glycerol 3-phosphate (lysophosphatidic acid or LPA). Third, the enzyme 1-acyl-sn-glycerol-3-phosphate acyltransferase converts LPA into phosphatidic acid (PA or 1,2-diacyl-sn-glycerol 3-phosphate) by esterifying an acyl-group to the sn-2 position of the glycerol backbone. PA is then transferred to the inner mitochondrial membrane to continue cardiolipin synthesis. Fourth, magnesium-dependent phosphatidate cytidylyltransferase catalyzes the conversion of PA into CDP-diacylglycerol. Fifth, CDP-diacylglycerol--glycerol-3-phosphate 3-phosphatidyltransferase synthesizes phosphatidylglycerophosphate (PGP). Sixth, phosphatidylglycerophosphatase and protein-tyrosine phosphatase dephosphorylates PGP to form phosphatidylglycerol (PG). Last, cardiolipin synthase catalyzes the synthesis of cardiolipin by transferring a phosphatidyl group from a second CDP-diacylglycerol to PG. It requires a divalent metal cation cofactor.

Steps
1. NADH + Dihydroxyacetone phosphate + Hydrogen Ion => NAD + Glycerol 3-phosphate; catalysed by Glycerol-3-phosphate dehydrogenase [NAD(+)], cytoplasmic (Gpd1l)
2. Oleoyl-CoA + Glycerol 3-phosphate => Coenzyme A + LPA(18:1(9Z)/0:0); catalysed by Glycerol-3-phosphate acyltransferase 2, mitochondrial (Gpat2)
3. LPA(18:1(9Z)/0:0) + Oleoyl-CoA => Coenzyme A + PA(18:1(9Z)/18:1(9Z)); catalysed by 1-acylglycerol-3-phosphate O-acyltransferase 1
4. Transport: PA(18:1(9Z)/18:1(9Z)) [Mitochondrial Outer Membrane] => PA(18:1(9Z)/18:1(9Z)) [Mitochondrial Inner Membrane]
5. Cytidine triphosphate + PA(18:1(9Z)/18:1(9Z)) => CDP-DG(18:1(9Z)/18:1(9Z)) + Pyrophosphate; catalysed by Phosphatidate cytidylyltransferase (Cds2); EC 2.7.7.41
6. CDP-DG(18:1(9Z)/18:1(9Z)) + Glycerol 3-phosphate => Cytidine monophosphate + PGP(18:1(9Z)/18:1(9Z)); catalysed by CDP-diacylglycerol--glycerol-3-phosphate 3-phosphatidyltransferase (Pgs1); EC 2.7.8.5
7. Water + PGP(18:1(9Z)/18:1(9Z)) => PG(18:1(9Z)/18:1(9Z)) + Phosphate; catalysed by Phosphatidylglycerophosphatase and protein-tyrosine phosphatase 1 (Ptpmt1)
8. PG(18:1(9Z)/18:1(9Z)) + CDP-DG(18:1(9Z)/20:4(5Z,8Z,11Z,14Z)) => Cytidine monophosphate + CL(18:1(9Z)/18:1(9Z)/18:1(9Z)/20:4(5Z,8Z,11Z,14Z)); catalysed by Cardiolipin synthase (CMP-forming) (Crls1)

Linked pathways
Glycolysis via Dihydroxyacetone phosphate

Proteins
Phosphatidate cytidylyltransferase (Cds2, G3V8W2); Phosphatidylglycerophosphatase and protein-tyrosine phosphatase 1 (Ptpmt1, G3V7B6); CDP-diacylglycerol--glycerol-3-phosphate 3-phosphatidyltransferase (Pgs1, D4A5W8); Cardiolipin synthase (CMP-forming) (Crls1, Q5U2V5); Glycerol-3-phosphate dehydrogenase [NAD(+)] (Gpd1l, D3ZAP9); Glycerol-3-phosphate acyltransferase 2, mitochondrial (Gpat2, D3ZI76); 1-acylglycerol-3-phosphate O-acyltransferase 1

Metabolites
CDP-DG(18:1(9Z)/18:1(9Z)); CDP-DG(18:1(9Z)/20:4(5Z,8Z,11Z,14Z)); CL(18:1(9Z)/18:1(9Z)/18:1(9Z)/20:4(5Z,8Z,11Z,14Z)); Coenzyme A; Cytidine monophosphate; Cytidine triphosphate; Dihydroxyacetone phosphate; Glycerol 3-phosphate; Hydrogen Ion; LPA(18:1(9Z)/0:0); NAD; NADH; Oleoyl-CoA; PA(18:1(9Z)/18:1(9Z)); PG(18:1(9Z)/18:1(9Z)); PGP(18:1(9Z)/18:1(9Z)); Phosphate; Pyrophosphate; Water